One subsystem of Path2Models BMID000000140821, a genome-scale metabolic model of Alkaliphilus oremlandii (strain OhILAs): 13 reactions and 13 genes.
The model assigns no subsystems; reactions are grouped by the KEGG pathway of their KEGG reaction, so a group may be only a fragment of its pathway. Arrows are two-way because the pipeline did not curate directions.

1. ATP:thiamine-diphosphate phosphotransferase, EC 2.7.4.15, 2.7.6.2
   Thiamin triphosphate + ADP <=> ATP + Thiamine diphosphate  (intracellular)
   Genes: Clos_1437
   KEGG R00616

2. ATP:thiamine diphosphotransferase, EC 2.7.6.2
   H(+) + AMP + Thiamine diphosphate <=> ATP + Thiamine  (intracellular)
   Genes: Clos_1437
   KEGG R00619

3. Thiamin-triphosphate phosphohydrolase, EC 3.6.1.28
   Thiamin triphosphate + H2O <=> H(+) + Thiamine diphosphate + phosphate  (intracellular)
   Genes: Clos_1437
   KEGG R00618

4. ATP:thiamin-phosphate phosphotransferase, EC 2.7.4.16
   ATP + thiamine(1+) monophosphate(2-) <=> ADP + Thiamine diphosphate  (intracellular)
   KEGG R00617

5. L-cysteine:[ThiI] sulfurtransferase, EC 2.8.1.7
   L-cysteine zwitterion + [Enzyme]-cysteine <=> L-alanine zwitterion + [Enzyme]-S-sulfanylcysteine  (intracellular)
   Genes: Clos_1670 or Clos_1814
   KEGG R07460

6. R07461
   [Enzyme]-S-sulfanylcysteine + C15813 <=> C15814  (intracellular)
   Genes: Clos_1813
   KEGG R07461

7. ATP:4-methyl-5-(2-hydroxyethyl)-thiazole 2-phosphotransferase, EC 2.7.1.50
   H(+) + ADP + 4-methyl-5-(2-phosphonatooxyethyl)thiazole(2-) <=> ATP + 5-(2-hydroxyethyl)-4-methylthiazole  (intracellular)
   Genes: Clos_2694 or MetaCyc_GHBG_2807_MONOMER
   KEGG R04448

8. ATP:4-amino-2-methyl-5-phosphomethylpyrimidine phosphotransferase, EC 2.7.4.7
   2-Methyl-4-amino-5-hydroxymethylpyrimidine diphosphate + ADP <=> ATP + 4-amino-2-methyl-5-phosphonatomethylpyrimidine(2-)  (intracellular)
   Genes: Clos_2695 or MetaCyc_GHBG_2808_MONOMER
   KEGG R04509

9. ATP:4-amino-5-hydroxymethyl-2-methylpyrimidine 5-phosphotransferase, EC 2.7.1.49
   H(+) + ADP + 4-amino-2-methyl-5-phosphonatomethylpyrimidine(2-) <=> ATP + 4-amino-5-hydroxymethyl-2-methylpyrimidine  (intracellular)
   Genes: Clos_2695 or MetaCyc_GHBG_2808_MONOMER
   KEGG R03471

10. R03472
   4-amino-5-hydroxymethyl-2-methylpyrimidine <=> 5-amino-1-(5-phosphonato-D-ribosyl)imidazol-3-ium  (intracellular)
   Genes: Clos_0766
   KEGG R03472

11. 2-methyl-4-amino-5-hydroxymethylpyrimidine-diphosphate:4-methyl-5-(2-phosphoethyl)-thiazole 2-methyl-4-aminopyridine-5-methenyltransferase, EC 2.5.1.3
   H(+) + 2-Methyl-4-amino-5-hydroxymethylpyrimidine diphosphate + 4-methyl-5-(2-phosphonatooxyethyl)thiazole(2-) <=> diphosphate(3-) + thiamine(1+) monophosphate(2-)  (intracellular)
   Genes: Clos_2693 or MetaCyc_GHBG_2806_MONOMER
   KEGG R03223

12. 1-Deoxy-D-xylulose-5-phosphate pyruvate-lyase (carboxylating), EC 2.2.1.7
   H(+) + pyruvate + D-glyceraldehyde 3-phosphate <=> CO(2) + 1-deoxy-D-xylulose 5-phosphate(2-)  (intracellular)
   Genes: Clos_1607 or MetaCyc_GHBG_1637_MONOMER
   KEGG R05636

13. 2-(2-carboxy-4-methylthiazol-5-yl)ethyl phosphate isomerase, EC 5.3.99.10
   2-(2-carboxy-4-methylthiazol-5-yl)ethyl phosphate <=> (R,Z)- 2-(2-carboxy-4-methylthiazol-5(2H)-ylidene)ethyl phosphate  (intracellular)
   KEGG R09977

Genes: Clos_1437, Clos_1813, Clos_1670, Clos_1814, Clos_0766, Clos_2694, MetaCyc_GHBG_2807_MONOMER, Clos_2695, MetaCyc_GHBG_2808_MONOMER, Clos_2693, MetaCyc_GHBG_2806_MONOMER, Clos_1607, MetaCyc_GHBG_1637_MONOMER

Subsystem: Thiamine metabolism